One subsystem of SRR9220141.asm1 (Gibbons-Lab/2021_microbiome_course_data), a genome-scale metabolic model of an organism or community that the file does not name: 4 reactions and 8 genes.
The model file names no subsystems; reactions are grouped by the subsystem or pathway that their identifiers have in BiGG, VMH, KEGG or MetaCyc, so a group may be only a fragment of its pathway.

1. Fatty acid biosynthesis (n-C14:1)
   Dodecanoyl-ACP (n-C12:0ACP) + 2 H+ + Malonyl-[acyl-carrier protein] + Nicotinamide adenine dinucleotide phosphate - reduced → Acyl carrier protein + CO2 + H2O + Nicotinamide adenine dinucleotide phosphate + Cis-tetradec-7-enoyl-[acyl-carrier protein] (n-C14:1)  (cytosol)
   Genes: (k141_160_33 and k141_96_40 and k141_96_42) or (k141_160_33 and k141_96_40 and k141_96_42 and k141_96_43)

2. B-ketoacyl synthetase (octadecanoate), EC 2.3.1.41
   Acetyl-CoA + 23 H+ + 8 Malonyl CoA + 16 Nicotinamide adenine dinucleotide phosphate - reduced → 8 CO2 + 9 Coenzyme A + 7 H2O + 16 Nicotinamide adenine dinucleotide phosphate + Octadecanoate (n-C18:0)  (cytosol)
   Genes: (k141_11_28 and k141_96_42 and k141_96_43 and k141_96_44 and k141_96_46) or (k141_1_10 and k141_96_40 and k141_96_42 and k141_96_43 and k141_96_44 and k141_96_46)

3. B-ketoacyl synthetase (n-C18:1)
   Acetyl-CoA + 22 H+ + 8 Malonyl CoA + 15 Nicotinamide adenine dinucleotide phosphate - reduced → 8 CO2 + 9 Coenzyme A + 7 H2O + 15 Nicotinamide adenine dinucleotide phosphate + Octadecenoate (n-C18:1)  (cytosol)
   Genes: (k141_11_28 and k141_96_42 and k141_96_43 and k141_96_44 and k141_96_46) or (k141_1_10 and k141_96_40 and k141_96_42 and k141_96_43 and k141_96_44 and k141_96_46)

4. B-ketoacyl synthetase (n-C16:1)
   Acetyl-CoA + 19 H+ + 7 Malonyl CoA + 13 Nicotinamide adenine dinucleotide phosphate - reduced → 7 CO2 + 8 Coenzyme A + 6 H2O + Hexadecenoate (n-C16:1) + 13 Nicotinamide adenine dinucleotide phosphate  (cytosol)
   Genes: (k141_11_28 and k141_96_42 and k141_96_43 and k141_96_44 and k141_96_46) or (k141_1_10 and k141_96_40 and k141_96_42 and k141_96_43 and k141_96_44 and k141_96_46)

Subsystem: Fatty acid synthesis